One subsystem of 566.7 (emmamglass/ProbioticsAndWomensHealth), a genome-scale metabolic model of Pseudescherichia vulneris: 8 reactions and 3 genes.
The model file names no subsystems; reactions are grouped by the subsystem or pathway that their identifiers have in BiGG, VMH, KEGG or MetaCyc, so a group may be only a fragment of its pathway.
Gene identifiers with a prefix, such as pgz:C2E15_03085, appear to be sequence matches in KEGG and can belong to other species.

1. RXN1F-148, EC 5.5.1.-, 5.5.1.19
   delta-Carotene => alpha-Carotene  (cytosol)
   Genes: pgz:C2E15_03085

2. Lycopene Beta-Cyclase, EC 5.5.1.19
   Lycopene => gamma-Carotene  (cytosol)
   Genes: pgz:C2E15_03085

3. RXN-8038, EC 5.5.1.-, 5.5.1.19
   Neurosporene => beta-Zeacarotene  (cytosol)
   Genes: pgz:C2E15_03085

4. Carotenoid Beta-End Group Lyase (Decyclizing), EC 5.5.1.19
   beta-Zeacarotene => 7,8-Dihydro-beta-carotene  (cytosol)
   Genes: pgz:C2E15_03085

5. Prephytoene-Diphosphate Synthase, EC 2.5.1.32, 2.5.1.99
   2 Geranylgeranyl diphosphate => PPi + H+ + Prephytoene diphosphate  (cytosol)
   Genes: ege:EM595_0217

6. Prephytoene-Diphosphate Synthase, EC 2.5.1.32
   Prephytoene diphosphate <=> 15-cis-Phytoene + PPi + H+  (cytosol)
   Genes: ege:EM595_0217

7. PSase, EC 2.5.1.32
   Prephytoene diphosphate <=> Phytoene + PPi + H+  (cytosol)
   Genes: ege:EM595_0217

8. Zeaxanthin Glucosyltransferase, EC 2.4.1.276
   Zeaxanthin + 2 UDP-glucose <=> Zeaxanthin diglucoside + 2 UDP  (cytosol)
   Genes: ag:AAA64979

Genes: pgz:C2E15_03085, ege:EM595_0217, ag:AAA64979

Subsystem: Carotenoid biosynthesis